One subsystem of Putida_base (Unsaif/metabolic_modelling_advancements), a genome-scale metabolic model of an organism or community that the file does not name: 5 reactions and 5 genes.
The model file names no subsystems; reactions are grouped by the subsystem or pathway that their identifiers have in BiGG, VMH, KEGG or MetaCyc, so a group may be only a fragment of its pathway.

reaction | equation | compartment | EC | gene rule | PMID
Isocitrate lyase | Isocitrate -> Glyoxylate + Succinate | cytosol | 4.1.3.1 | NP_746235.1 | -
Malate synthase | Acetyl-CoA + Glyoxylate + H2O -> CoA + H+ + L-Malate | cytosol | 2.3.3.9 | NP_742523.1 | -
Malic enzyme (NAD) | L-Malate + NAD+ -> CO2 + NADH + Pyruvate | cytosol | 1.1.1.39 | NP_747186.1 | -
Inorganic diphosphatase | H2O + Diphosphate -> H+ + 2 Phosphate | cytosol | 3.6.1.1 | NP_742701.1 | -
Phosphoenolpyruvate carboxylase | CO2 + H2O + Phosphoenolpyruvate -> H+ + Oxaloacetate + Phosphate | cytosol | 4.1.1.31 | NP_743662.1 | -

Genes: NP_746235.1, NP_742523.1, NP_747186.1, NP_742701.1, NP_743662.1

Subsystem: Anaplerotic Reactions